Cardiolipin Biosynthesis CL(13:0/18:2(9Z,11Z)/18:2(9Z,11Z)/a-21:0) (SMP0269993)

Organism: Mus musculus
Category: Metabolite Pathway / Metabolic

Description
Cardiolipin (CL) is an important component of the inner mitochondrial membrane where it constitutes about 20% of the total lipid composition. It is essential for the optimal function of numerous enzymes that are involved in mitochondrial energy metabolism (Wikipedia). Cardiolipin biosynthesis occurs mainly in the mitochondria, but there also exists an alternative synthesis route for CDP-diacylglycerol that takes place in the endoplasmic reticulum. This second route may supplement this pathway. All membrane-localized enzymes are coloured dark green in the image. First, dihydroxyacetone phosphate (or glycerone phosphate) from glycolysis is used by the cytosolic enzyme glycerol-3-phosphate dehydrogenase [NAD(+)] to synthesize sn-glycerol 3-phosphate. Second, the mitochondrial outer membrane enzyme glycerol-3-phosphate acyltransferase esterifies an acyl-group to the sn-1 position of sn-glycerol 3-phosphate to form 1-acyl-sn-glycerol 3-phosphate (lysophosphatidic acid or LPA). Third, the enzyme 1-acyl-sn-glycerol-3-phosphate acyltransferase converts LPA into phosphatidic acid (PA or 1,2-diacyl-sn-glycerol 3-phosphate) by esterifying an acyl-group to the sn-2 position of the glycerol backbone. PA is then transferred to the inner mitochondrial membrane to continue cardiolipin synthesis. Fourth, magnesium-dependent phosphatidate cytidylyltransferase catalyzes the conversion of PA into CDP-diacylglycerol. Fifth, CDP-diacylglycerol--glycerol-3-phosphate 3-phosphatidyltransferase synthesizes phosphatidylglycerophosphate (PGP). Sixth, phosphatidylglycerophosphatase and protein-tyrosine phosphatase dephosphorylates PGP to form phosphatidylglycerol (PG). Last, cardiolipin synthase catalyzes the synthesis of cardiolipin by transferring a phosphatidyl group from a second CDP-diacylglycerol to PG. It requires a divalent metal cation cofactor.

References
PMID 3027100, PMID 3755721, PMID 3015943, PMID 1721057, PMID 16682971, PMID 16141072